# Cardiolipin Biosynthesis CL(15:0/15:0/a-17:0/23:0) (SMP0278900)

Organism: Mus musculus
Category: Metabolite Pathway / Metabolic

## Description
Cardiolipin (CL) is an important component of the inner mitochondrial membrane where it constitutes about 20% of the total lipid composition. It is essential for the optimal function of numerous enzymes that are involved in mitochondrial energy metabolism (Wikipedia). Cardiolipin biosynthesis occurs mainly in the mitochondria, but there also exists an alternative synthesis route for CDP-diacylglycerol that takes place in the endoplasmic reticulum. This second route may supplement this pathway. All membrane-localized enzymes are coloured dark green in the image. First, dihydroxyacetone phosphate (or glycerone phosphate) from glycolysis is used by the cytosolic enzyme glycerol-3-phosphate dehydrogenase [NAD(+)] to synthesize sn-glycerol 3-phosphate. Second, the mitochondrial outer membrane enzyme glycerol-3-phosphate acyltransferase esterifies an acyl-group to the sn-1 position of sn-glycerol 3-phosphate to form 1-acyl-sn-glycerol 3-phosphate (lysophosphatidic acid or LPA). Third, the enzyme 1-acyl-sn-glycerol-3-phosphate acyltransferase converts LPA into phosphatidic acid (PA or 1,2-diacyl-sn-glycerol 3-phosphate) by esterifying an acyl-group to the sn-2 position of the glycerol backbone. PA is then transferred to the inner mitochondrial membrane to continue cardiolipin synthesis. Fourth, magnesium-dependent phosphatidate cytidylyltransferase catalyzes the conversion of PA into CDP-diacylglycerol. Fifth, CDP-diacylglycerol--glycerol-3-phosphate 3-phosphatidyltransferase synthesizes phosphatidylglycerophosphate (PGP). Sixth, phosphatidylglycerophosphatase and protein-tyrosine phosphatase dephosphorylates PGP to form phosphatidylglycerol (PG). Last, cardiolipin synthase catalyzes the synthesis of cardiolipin by transferring a phosphatidyl group from a second CDP-diacylglycerol to PG. It requires a divalent metal cation cofactor.

## References
PMID 3027100, PMID 3755721, PMID 3015943, PMID 1721057, PMID 16682971, PMID 16141072